MetaCyc:methylerythritol phosphate pathway I in an organism or community that the file does not name
Subsystem of Model Exported from COBRA Toolbox (emilpaulitz/PCM), a genome-scale metabolic model of an organism or community that the file does not name. It holds 12 reactions and 7 genes.

- Adenosine 5-triphosphate + 4-Cytidine_5-diphospho-2-C-methyl-D-erythritol -> Adenosine 5-diphosphate + H+, proton + 2-Phospho-4-cytidine_5-diphospho-2-C-methyl-D-erythritol in the chloroplast. CDP-ME_kinase (EC 2.7.1.148), encoded by ATBay_0_2G26410. KEGG R05634.
- NADPH + H+, proton + 1-Deoxy-D-xylulose_5-phosphate -> NADP+ + 2-C-Methyl-D-erythritol_4-phosphate in the chloroplast. 1-deoxy-D-xylulose-5-phosphate_isomeroreductase (reversible) (EC 1.1.1.267), encoded by ATBay_0_5G61360. KEGG R05688.
- NADP+ + 2-C-Methyl-D-erythritol_4-phosphate -> NADPH + H+, proton + 1-Deoxy-D-xylulose_5-phosphate in the chloroplast. 1-deoxy-D-xylulose-5-phosphate_isomeroreductase (EC 1.1.1.267), encoded by ATBay_0_5G61360. KEGG R05688.
- Pyruvate + H+, proton + Glyceraldehyde 3-phosphate -> 1-Deoxy-D-xylulose_5-phosphate + CO2, carbon dioxide in the chloroplast. 1-deoxy-D-xylulose-5-phosphate_synthase (EC 2.2.1.7), encoded by ATBay_0_3G30840. KEGG R05636.
- Pyruvate + H+, proton + Glyceraldehyde 3-phosphate -> 1-Deoxy-D-xylulose_5-phosphate + CO2, carbon dioxide in the chloroplast. 1-deoxy-D-xylulose-5-phosphate_synthase (EC 2.2.1.7), encoded by ATBay_0_4G22730. KEGG R05636.
- H+, proton + 2-C-Methyl-D-erythritol_4-phosphate + Cytidine triphosphate -> Diphosphate, Pyrophosphate + 4-Cytidine_5-diphospho-2-C-methyl-D-erythritol in the chloroplast. 2-C-methyl-D-erythritol 4-phosphate cytidylyltransferase (EC 2.7.7.60), no gene assigned. KEGG R05633.
- Diphosphate, Pyrophosphate + 4-Cytidine_5-diphospho-2-C-methyl-D-erythritol -> H+, proton + 2-C-Methyl-D-erythritol_4-phosphate + Cytidine triphosphate in the chloroplast. 2-C-methyl-D-erythritol_4-phosphate_cytidylyltransferase (reversible) (EC 2.7.7.60), no gene assigned. KEGG R05633.
- 2-Phospho-4-cytidine_5-diphospho-2-C-methyl-D-erythritol -> 2-C-Methyl-D-erythritol 2 4-cyclodiphosphate + Cytidine 5-monophosphate in the chloroplast. 2-Phospho-4-(cytidine 5'-diphospho)-2-C-methyl-D-erythritol CMP-lyase (cyclizing) (EC 4.6.1.12), encoded by ATBay_0_1G57110.
- [PR0101] Isopentenyl_diphosphate -> Dimethylallyl_diphosphate in the chloroplast. isopentenyl-diphosphate Delta3-Delta2-isomerase (EC 5.3.3.2), encoded by ATBay_0_3G11870.
- Dimethylallyl_diphosphate -> [PR0101] Isopentenyl_diphosphate in the chloroplast. isopentenyl-diphosphate Delta3-Delta2-isomerase (reversible) (EC 5.3.3.2), encoded by ATBay_0_3G11870.
- [PR0101] Isopentenyl_diphosphate -> Dimethylallyl_diphosphate in the chloroplast. isopentenyl-diphosphate Delta3-Delta2-isomerase (EC 5.3.3.2), encoded by ATBay_0_5G24100.
- Dimethylallyl_diphosphate -> [PR0101] Isopentenyl_diphosphate in the chloroplast. isopentenyl-diphosphate Delta3-Delta2-isomerase (reversible) (EC 5.3.3.2), encoded by ATBay_0_5G24100.